Streptomycin biosynthesis in an organism or community that the file does not name
Subsystem of bin20.mdl (vicru93/Community-scale-metabolic-modelling-in-AD), a genome-scale metabolic model of an organism or community that the file does not name. It holds 6 reactions and 20 genes.
The model file names no subsystems; reactions are grouped by the subsystem or pathway that their identifiers have in BiGG, VMH, KEGG or MetaCyc, so a group may be only a fragment of its pathway.

1. dTTP:alpha-D-glucose-1-phosphate thymidylyltransferase, EC 2.7.7.24
   Glucose-1-phosphate + TTP => PPi + dTDPglucose  (cytosol)
   Genes: bin20.fa_assembly.RAST.CDS.171 and bin20.fa_assembly.RAST.CDS.1926 and bin20.fa_assembly.RAST.CDS.171_mRNA and bin20.fa_assembly.RAST.CDS.2906 and bin20.fa_assembly.RAST.CDS.2906_mRNA and bin20.fa_assembly.RAST.CDS.1926_mRNA
   Rhea 15228; KEGG R02328; MetaNetX MNXR141930, MNXR99846

2. dTDPglucose 4,6-hydro-lyase, EC 4.2.1.46
   dTDPglucose => H2O + dTDP-4-oxo-6-deoxy-D-glucose  (cytosol)
   Genes: bin20.fa_assembly.RAST.CDS.3118_mRNA and bin20.fa_assembly.RAST.CDS.1088 and bin20.fa_assembly.RAST.CDS.1088_mRNA and bin20.fa_assembly.RAST.CDS.3118
   Rhea 17224; KEGG R06513; MetaNetX MNXR104761

3. dTDP-4-dehydro-6-deoxy-D-glucose 3,5-epimerase, EC 5.1.3.13
   dTDP-4-oxo-6-deoxy-D-glucose <=> dTDP-4-oxo-L-rhamnose  (cytosol)
   Genes: bin20.fa_assembly.RAST.CDS.1924 and bin20.fa_assembly.RAST.CDS.1924_mRNA
   Rhea 16972; KEGG R06514; MetaNetX MNXR104759

4. dTDP-6-deoxy-L-mannose:NADP+ 4-oxidoreductase, EC 1.1.1.133
   NADP + dTDP-rhamnose <=> NADPH + H+ + dTDP-4-oxo-L-rhamnose  (cytosol)
   Genes: bin20.fa_assembly.RAST.CDS.3194 and bin20.fa_assembly.RAST.CDS.513_mRNA and bin20.fa_assembly.RAST.CDS.513 and bin20.fa_assembly.RAST.CDS.3194_mRNA
   Rhea 21799; KEGG R02777; MetaNetX MNXR141963, MNXR104760

5. 1D-myo-Inositol 3-phosphate phosphohydrolase, EC 3.1.3.25
   H2O + Inositol 3-phosphate => Phosphate + L-Inositol  (cytosol)
   Genes: bin20.fa_assembly.RAST.CDS.24_mRNA and bin20.fa_assembly.RAST.CDS.24
   Rhea 30742, 30740; KEGG R01187; MetaNetX MNXR101574

6. ATP:D-glucose 6-phosphotransferase, EC 2.7.1.1, 2.7.1.2
   ATP + D-Glucose <=> ADP + H+ + D-glucose-6-phosphate  (cytosol)
   Genes: bin20.fa_assembly.RAST.CDS.3112_mRNA and bin20.fa_assembly.RAST.CDS.3112
   Rhea 17828; KEGG R00299; MetaNetX MNXR100612, MNXR140070

Genes: bin20.fa_assembly.RAST.CDS.1924, bin20.fa_assembly.RAST.CDS.1924_mRNA, bin20.fa_assembly.RAST.CDS.3118_mRNA, bin20.fa_assembly.RAST.CDS.1088, bin20.fa_assembly.RAST.CDS.1088_mRNA, bin20.fa_assembly.RAST.CDS.3118, bin20.fa_assembly.RAST.CDS.171, bin20.fa_assembly.RAST.CDS.1926, bin20.fa_assembly.RAST.CDS.171_mRNA, bin20.fa_assembly.RAST.CDS.2906, bin20.fa_assembly.RAST.CDS.2906_mRNA, bin20.fa_assembly.RAST.CDS.1926_mRNA, bin20.fa_assembly.RAST.CDS.24_mRNA, bin20.fa_assembly.RAST.CDS.24, bin20.fa_assembly.RAST.CDS.3112_mRNA, bin20.fa_assembly.RAST.CDS.3112, bin20.fa_assembly.RAST.CDS.3194, bin20.fa_assembly.RAST.CDS.513_mRNA, bin20.fa_assembly.RAST.CDS.513, bin20.fa_assembly.RAST.CDS.3194_mRNA